Arginine and proline metabolism in an organism or community that the file does not name
Subsystem of SRR9205936.asm1 (Gibbons-Lab/2021_microbiome_course_data), a genome-scale metabolic model of an organism or community that the file does not name. It holds 31 reactions and 19 genes.
The model file names no subsystems; reactions are grouped by the subsystem or pathway that their identifiers have in BiGG, VMH, KEGG or MetaCyc, so a group may be only a fragment of its pathway.

1. 4-aminobutyrate transaminase (ABTA), EC 2.6.1.19
   4-Aminobutanoate + 2-Oxoglutarate → L-Glutamate + Succinic semialdehyde  (cytosol)
   Genes: k141_33_78

2. N-acetylglutamate synthase (ACGS), EC 2.3.1.1
   Acetyl-CoA + L-Glutamate → N-Acetyl-L-glutamate + CoA + H+  (cytosol)

3. Acetylglutamate kinase (ACGK), EC 2.7.2.8
   N-Acetyl-L-glutamate + ATP → N-Acetyl-L-glutamyl 5-phosphate + ADP  (cytosol)
   Genes: k141_39_129

4. N-acetyl-g-glutamyl-phosphate reductase (AGPR), EC 1.2.1.38
   N-Acetyl-L-glutamate 5-semialdehyde + NADP+ + Phosphate ⇌ N-Acetyl-L-glutamyl 5-phosphate + H+ + NADPH  (cytosol)
   Genes: k141_33_77

5. Acetylornithine transaminase (ACOTA), EC 2.6.1.11
   N2-Acetyl-L-ornithine + 2-Oxoglutarate ⇌ N-Acetyl-L-glutamate 5-semialdehyde + L-Glutamate  (cytosol)
   Genes: k141_33_78

6. N-acetylornithine deacetylase (NACODA)
   N-Acetyl-L-glutamate 5-semialdehyde + H2O → Acetate + L-Glutamate 5-semialdehyde  (cytosol)
   Genes: k141_12_36

7. L-glutamate 5-semialdehyde dehydratase (spontaneous) (G5SADs)
   L-Glutamate 5-semialdehyde → 1-Pyrroline-5-carboxylate + H2O + H+  (cytosol)
   Genes: none (spontaneous)

8. Pyrroline-5-carboxylate reductase (P5CR), EC 1.5.1.2
   1-Pyrroline-5-carboxylate + 2 H+ + NADPH → NADP+ + L-Proline  (cytosol)
   Genes: k141_33_79

9. Pyrroline-5-carboxylate reductase(nadh) (P5CRx), EC 1.5.1.2, 1.5.99.8
   1-Pyrroline-5-carboxylate + 2 H+ + NADH → NAD+ + L-Proline  (cytosol)
   Genes: k141_33_79

10. Ornithine transaminase (ORNTA), EC 2.6.1.13
   2-Oxoglutarate + Ornithine ⇌ L-Glutamate 5-semialdehyde + L-Glutamate  (cytosol)
   Genes: k141_33_78

11. Glutamate 5-kinase (GLU5K), EC 2.7.2.11
   ATP + L-Glutamate → ADP + L-Glutamate 5-phosphate  (cytosol)
   Genes: k141_34_83 or k141_34_84

12. Glutamate-5-semialdehyde dehydrogenase (G5SD), EC 1.2.1.41
   L-Glutamate 5-phosphate + H+ + NADPH → L-Glutamate 5-semialdehyde + NADP+ + Phosphate  (cytosol)
   Genes: k141_34_83

13. Glutamate 5 semialdehyde dehydrogenase (G5SD2), EC 1.2.1.41
   L-Glutamate 5-phosphate + H+ + NADH → L-Glutamate 5-semialdehyde + NAD+ + Phosphate  (cytosol)
   Genes: k141_34_83

14. Acetylornithine deacetylase (ACODA), EC 3.5.1.14, 3.5.1.16
   N2-Acetyl-L-ornithine + H2O → Acetate + Ornithine  (cytosol)
   Genes: k141_12_36

15. Ornithine carbamoyltransferase (OCBT), EC 2.1.3.3
   Carbamoyl phosphate + Ornithine ⇌ L-Citrulline + H+ + Phosphate  (cytosol)
   Genes: k141_34_82

16. Argininosuccinate synthase (ARGSS), EC 6.3.4.5
   L-Aspartate + ATP + L-Citrulline → AMP + N(omega)-(L-Arginino)succinate + H+ + Diphosphate  (cytosol)
   Genes: k141_33_76 or k141_34_101

17. Argininosuccinate lyase (ARGSL), EC 4.3.2.1
   N(omega)-(L-Arginino)succinate ⇌ L-Arginine + Fumarate  (cytosol)
   Genes: k141_34_101

18. Arginine decarboxylase (ARGDC), EC 4.1.1.19
   L-Arginine + H+ → Agmatine + CO2  (cytosol)
   Genes: k141_39_128

19. L Arginine pyruvate transaminase (ARUH), EC 2.6.1.84
   L-Arginine + Pyruvate ⇌ 2-Oxoarginine + L-Alanine  (cytosol)
   Genes: k141_34_85

20. Aminopeptidase (pro-gly) (AMPTASEPG)
   H2O + L-Prolinylglycine → Glycine + L-Proline  (cytosol)
   Genes: k141_36_103 or k141_7_90

21. Arginine decarboxylase (ARGDCpp), EC 4.1.1.19
   L-Arginine + H+ → Agmatine + CO2  (periplasm)
   Genes: k141_39_128

22. Carbamoyl-phosphate synthase (glutamine-hydrolysing) (CBPS), EC 6.3.5.5
   2 ATP + L-Glutamine + H2O + Bicarbonate → 2 ADP + Carbamoyl phosphate + L-Glutamate + 2 H+ + Phosphate  (cytosol)
   Genes: k141_13_150 or k141_25_75 or k141_25_76 or (k141_25_75 and k141_25_76)

23. 5-methylthioribose kinase (MTRK), EC 2.7.1.100
   5-Methylthio-D-ribose + ATP → 5-Methylthio-5-deoxy-D-ribose 1-phosphate + ADP + H+  (cytosol)

24. 5-methylthioribose-1-phosphate isomerase (MTRI), EC 5.3.1.23
   5-Methylthio-5-deoxy-D-ribose 1-phosphate ⇌ 5-Methylthio-5-deoxy-D-ribulose 1-phosphate  (cytosol)

25. 5-Methylthio-5-deoxy-D-ribulose 1-phosphate dehydratase (MDRPD), EC 4.2.1.109
   5-Methylthio-5-deoxy-D-ribulose 1-phosphate → 2,3-diketo-5-methylthio-1-phosphopentane + H2O  (cytosol)

26. L erythro 4 Hydroxyglutamate2 oxoglutarate aminotransferase (EHGLAT), EC 2.6.1.23
   2-Oxoglutarate + L erythro 4 Hydroxyglutamate → 4 Hydroxy 2 oxoglutarate + L-Glutamate  (cytosol)
   Genes: k141_28_22 or k141_29_39

27. L hydroxyproline reductase  NADP (HPROb), EC 1.5.1.12, 1.5.1.2
   L 1 Pyrroline 3 hydroxy 5 carboxylate + 2 H+ + NADPH ⇌ Trans 4 Hydroxy L proline + NADP+  (cytosol)
   Genes: k141_33_79

28. Trans-4-Hydroxy-L-proline:NAD+ 5-oxidoreductase Arginine and proline metabolism EC:1.5.1.2 (HPROx), EC 1.5.1.12
   Trans 4 Hydroxy L proline + NAD+ ⇌ L 1 Pyrroline 3 hydroxy 5 carboxylate + 2 H+ + NADH  (cytosol)
   Genes: k141_33_79

29. L-1-pyrroline-3-hydroxy-5-carboxylate dehydrogenase (PHCD), EC 1.2.1.88, 1.5.1.12
   L 1 Pyrroline 3 hydroxy 5 carboxylate + 2 H2O + NAD+ → L erythro 4 Hydroxyglutamate + H+ + NADH  (cytosol)

30. PY5CCR
   L 1 Pyrroline 3 hydroxy 5 carboxylate + NADH + 2 H+ → Trans 4 Hydroxy L proline + NAD+  (cytosol)
   Genes: k141_33_79

31. PY5CCR2
   L 1 Pyrroline 3 hydroxy 5 carboxylate + NADPH + 2 H+ → Trans 4 Hydroxy L proline + NADP+  (cytosol)
   Genes: k141_33_79